1382927.3 (emmamglass/PATHGENN): Transport
Organism: Helicobacter pylori oki898
35 reactions.
The model file names no subsystems; reactions are grouped by the subsystem or pathway that their identifiers have in BiGG, VMH, KEGG or MetaCyc, so a group may be only a fragment of its pathway.

1. Folate Transport (Plasma Membrane) (rxn29888_c)
   Folate [extracellular] => Folate [cytosol]

2. Riboflavin permease (rxn05224_c)
   Riboflavin [extracellular] => Riboflavin [cytosol]

3. cytosine transport via diffusion (extracellular to periplasm) (rxn08267_c)
   Cytosine [extracellular] => Cytosine [cytosol]

4. L-threonine transport via diffusion (extracellular to periplasm) (rxn09307_c)
   L-Threonine [extracellular] => L-Threonine [cytosol]

5. L-arginine transport via diffusion (extracellular to periplasm) (rxn08155_c)
   L-Arginine [extracellular] => L-Arginine [cytosol]

6. L-cysteine transport via diffusion (extracellular to periplasm) (rxn08284_c)
   L-Cysteine [extracellular] => L-Cysteine [cytosol]

7. L-methionine transport via diffusion (extracellular to periplasm) (rxn08920_c)
   L-Methionine [extracellular] => L-Methionine [cytosol]

8. Pantothenate transport via diffusion (extracellular to periplasm) (rxn09166_c)
   PAN [extracellular] => PAN [cytosol]

9. tryptophan uptake (rxn05222_c)
   L-Tryptophan [extracellular] => L-Tryptophan [cytosol]

10. Trans-Rxnbwi-115362.Ce.Maizeexp.Val_Val (rxn05245_c)
   L-Valine [extracellular] => L-Valine [cytosol]

11. L-isoleucine transport via diffusion (extracellular to periplasm) (rxn08747_c)
   L-Isoleucine [extracellular] => L-Isoleucine [cytosol]

12. cobalt (Co+2) transport via diffusion (extracellular to periplasm) (rxn08241_c)
   Co2+ [extracellular] => Co2+ [cytosol]

13. manganese transport in via permease (no H+) (rxn08947_c)
   Mn2+ [extracellular] => Mn2+ [cytosol]

14. L-histidine transport via diffusion (extracellular to periplasm) (rxn08721_c)
   L-Histidine [extracellular] => L-Histidine [cytosol]

15. Na+/Proline-L Symporter (rxn05221_c)
   L-Proline [extracellular] + Na+ [extracellular] => Na+ [cytosol] + L-Proline [cytosol]

16. Nicotinamide Transport (rxn10867_c)
   Nicotinamide [extracellular] => Nicotinamide [cytosol]

17. L-leucine transport via diffusion (extracellular to periplasm) (rxn08786_c)
   L-Leucine [extracellular] => L-Leucine [cytosol]

18. Vitamin B6 Transport (Plasma Membrane) (rxn13097_c)
   Pyridoxol [extracellular] => Pyridoxol [cytosol]

19. phosphate transport via diffusion (extracellular to periplasm) (rxn09121_c)
   Phosphate [extracellular] => Phosphate [cytosol]

20. Hypoxanthine transport via diffusion (extracellular to periplasm) (rxn08737_c)
   HYXN [extracellular] => HYXN [cytosol]

21. L-tyrosine transport via diffusion (extracellular to periplasm) (rxn09339_c)
   L-Tyrosine [extracellular] => L-Tyrosine [cytosol]

22. TRANS-RXN0-240.cp (rxn29122_c)
   BIOT [extracellular] => BIOT [cytosol]

23. chloride (Cl-1) transport via diffusion (extracellular to periplasm) (rxn08234_c)
   Cl- [extracellular] => Cl- [cytosol]

24. calcium (Ca+2) transport via diffusion (extracellular to periplasm) (rxn08186_c)
   Ca2+ [extracellular] => Ca2+ [cytosol]

25. L-lysine transport via diffusion (extracellular to periplasm) (rxn08856_c)
   L-Lysine [extracellular] => L-Lysine [cytosol]

26. L-proline transport via diffusion (extracellular to periplasm) (rxn09193_c)
   L-Proline [extracellular] => L-Proline [cytosol]

27. magnesium transport in/out via permease (no H+) (rxn05616_c), EC 1.A.35.-.-
   Mg [extracellular] => Mg [cytosol]

28. Potassium uptake (rxn05206_c), EC 1.A.1.-.-
   K+ [extracellular] => K+ [cytosol]

29. aspartate-glutamate peroxisomal shuttle (rxn09865_c)
   L-Glutamate [extracellular] + L-Aspartate [extracellular] => L-Glutamate [cytosol] + L-Aspartate [cytosol]

30. Trans-Rxnbwi-115362.Ce.Maizeexp.Gly_Gly (rxn05218_c)
   Glycine [extracellular] => Glycine [cytosol]

31. L-glutamine transport via diffusion (extracellular to periplasm) (rxn08625_c)
   L-Glutamine [extracellular] => L-Glutamine [cytosol]

32. L-serine transport via diffusion (extracellular to periplasm) (rxn09248_c)
   L-Serine [extracellular] => L-Serine [cytosol]

33. glucose transport via diffusion (extracellular to periplasm) (rxn08617_c)
   D-Glucose [extracellular] => D-Glucose [cytosol]

34. L-phenylalanine transport via diffusion (extracellular to periplasm) (rxn09118_c)
   L-Phenylalanine [extracellular] => L-Phenylalanine [cytosol]

35. Trans-Rxnbwi-115362.Ce.Maizeexp.Asn_Asn (rxn05220_c)
   L-Asparagine [extracellular] => L-Asparagine [cytosol]